Biofilm formation - Vibrio cholerae - Vibrio sp. B1Z05
KEGG pathway viq05111
Organism: Vibrio sp. B1Z05 (Prokaryotes > Bacteria > other Gammaproteobacteria > Vibrio)
Genes are placed on KEGG's reference pathway by orthology. The organism may not use every step.
Only part of this genome's gene assignments is listed here.
Class: Cellular Processes > Cellular community - prokaryotes

Surface colonization and subsequent biofilm formation and development provide numerous advantages to microorganisms. On the other hand, biofilm formation is an energetically costly process and therefore must be tightly regulated and plastic, enabling biofilm bacteria to be responsive to the various environmental cues. The quorum sensing (QS) pathway of Vibrio cholerae activates the expression of VpsR, VpsT and AphA (the main activators of biofilm formation) at low cell density and HapR (the main repressor) at high cell density. At low cell density, biofilm genes, including Vibrio polysaccharide (VPS) biosynthesis genes and the major extracellular matrix genes RbmA, RbmC, and Bap1, are expressed. The QS pathway also leads to induction of virulence factors such as toxin coregulated pilus (TCP) and cholera toxin (CTX), essential for colonization of the host and enterotoxicity, respectively. The VarS/VarA signaling system responds to an unknown environmental cue and represses biofilm production by process which involves the regulatory sRNAs CsrB, CsrC and CsrD and the RNA-binding protein CsrA, interfering with LuxO of the QS pathway. The second messenger cAMP acts as a repressor of biofilm formation. cAMP is generated by adenylate cyclase CyaA, and in complex with cAMP receptor protein (CRP), this nucleotide has been shown to upregulate HapR production through the positive regulation of the CAI-I synthase CqsA and the negative regulation of Fis. The second messenger c-di-GMP is a key signalling molecule controlling motility and biofilm matrix production. High cellular levels of c-di-GMP promote enhanced transcription of genes involved in biofilm formation, possibly by promoting VpsT-mediated transcriptional activation of vps genes.

## Interactions and regulation (reference wiring, genes placed by orthology)
* crp indirectly inhibits fis.

## Genes
* cysE (QV280_11720): serine O-acetyltransferase [K00640; EC 2.3.1.30]
* wecB (QV280_13725): UDP-N-acetylglucosamine 2-epimerase (non-hydrolysing) [K01791; EC 5.1.3.14]
* gspC (QV280_00575): general secretion pathway protein C [K02452]
* gspD (QV280_00580): general secretion pathway protein D [K02453]
* gspE (QV280_00585): general secretion pathway protein E [K02454; EC 7.4.2.8]
* gspF (QV280_00590): general secretion pathway protein F [K02455]
* gspG (QV280_00595): general secretion pathway protein G [K02456]
* gspK (QV280_00615): general secretion pathway protein K [K02460]
* crr (QV280_09165): sugar PTS system EIIA component [K02777; EC 2.7.1.-]
* ptsG (QV280_07235): glucose PTS system EIICB or EIICBA component [K02779; EC 2.7.1.199]
* ptsG (QV280_08485): glucose PTS system EIICB or EIICBA component [K02779; EC 2.7.1.199]
* fis (QV280_11900): Fis family transcriptional regulator, factor for inversion stimulation protein [K03557]
* csrA (QV280_10535): carbon storage regulator [K03563]
* crp (QV280_00980): CRP/FNR family transcriptional regulator, cyclic AMP receptor protein [K10914]
